AGORA 1.03 Lactobacillus reuteri MM4-1A: Arginine and proline metabolism
Organism: Lactobacillus reuteri MM4-1A
13 reactions and 10 genes.

1. amidase, EC 3.5.1.4
   4-Guanidinobutanamide + H2O → 4-Guanidinobutanoate + Ammonium  (cytosol)
   Genes: 548485.3.peg.1669

2. amidase, EC 3.5.1.11, 3.5.1.4
   H2O + 2-Phenylacetamide → Ammonium + phenylacetate  (cytosol)
   Genes: 548485.3.peg.1669

3. amidase, EC 3.5.1.4
   Acetamide + H2O → acetate + Ammonium  (cytosol)
   Genes: 548485.3.peg.1669

4. amidase, EC 3.5.1.4
   Acrylamide + H2O → acrylate + Ammonium  (cytosol)
   Genes: 548485.3.peg.1669

5. Arginine deiminase
   L-argininium(1+) + H2O → L-citrulline + Ammonium  (cytosol)
   Genes: 548485.3.peg.620

6. Carbamate kinase
   ATP + CO2 + Ammonium → ADP + Carbamoyl phosphate + 2 H+  (cytosol)
   Genes: 548485.3.peg.603

7. L-Erythro-4-Hydroxyglutamate:2-Oxoglutarate Aminotransferase, EC 2.6.1.23
   2-Oxoglutarate + erythro-4-hydroxy-L-glutamate(1-) → 4-hydroxy-2-oxoglutarate(2-) + L-glutamate(1-)  (cytosol)
   Genes: 548485.3.peg.356 or 548485.3.peg.373

8. glutamate 5-kinase, EC 2.7.2.11
   ATP + L-glutamate(1-) → ADP + L-Glutamate 5-phosphate  (cytosol)
   Genes: 548485.3.peg.1670

9. Glutamate-5-semialdehyde dehydrogenase, reversible
   L-Glutamate 5-phosphate + H+ + NADPH ⇌ L-Glutamate 5-semialdehyde + NADP+ + phosphate  (cytosol)
   Genes: 548485.3.peg.1671

10. methylthioadenosine nucleosidase, EC 3.2.2.16, 3.2.2.9
   5-Methylthioadenosine + H2O → 5-Methylthio-D-ribose + Adenine  (cytosol)
   Genes: 548485.3.peg.996

11. ornithine transaminase, EC 2.6.1.13
   2-Oxoglutarate + Ornithine → L-Glutamate 5-semialdehyde + L-glutamate(1-)  (cytosol)

12. L-ProlineNADP+ 5-oxidoreductase
   NADP+ + L-proline ⇌ 1-Pyrroline-5-carboxylate + 2 H+ + NADPH  (cytosol)
   Genes: 548485.3.peg.1672 or 548485.3.peg.309

13. L-ProlineNAD+ 5-Oxidoreductase, EC 1.5.1.2, 1.5.99.8
   NAD+ + L-proline → 1-Pyrroline-5-carboxylate + 2 H+ + NADH  (cytosol)
   Genes: 548485.3.peg.1672 or 548485.3.peg.309

Genes: 548485.3.peg.1669, 548485.3.peg.620, 548485.3.peg.603, 548485.3.peg.356, 548485.3.peg.373, 548485.3.peg.1671, 548485.3.peg.1670, 548485.3.peg.996, 548485.3.peg.1672, 548485.3.peg.309